One subsystem of allOutput (diCenzo-GC/Rhizobium_review_article), a genome-scale metabolic model of an organism or community that the file does not name: 10 reactions and 12 genes.
The model file names no subsystems; reactions are grouped by the subsystem or pathway that their identifiers have in BiGG, VMH, KEGG or MetaCyc, so a group may be only a fragment of its pathway.

reaction | equation | compartment | EC | gene rule | PMID
Phosphogluconolactonase | H2O + 6-phospho-D-glucono-1-5-lactone => H+ + 6-Phospho-D-gluconate | cytosol | 3.1.1.31 | smc03069 | -
Phosphogluconate dehydratase | 6-Phospho-D-gluconate => H2O + 2-Keto-3-deoxy-6-phosphogluconate | cytosol | 4.2.1.12 | smc03068 or sma0235 | -
2-dehydro-3-deoxyphosphogluconate aldolase | 2-Keto-3-deoxy-6-phosphogluconate <=> Pyruvate + Glyceraldehyde3-phosphate | cytosol | 4.1.2.-, 4.1.2.14 | smc03153 | -
Transketolase   ribose-5-phosphate xylulose-5-phosphate | Glyceraldehyde3-phosphate + Sedoheptulose7-phosphate <=> ribose-5-phosphate + D-Xylulose5-phosphate | cytosol | 2.2.1.1 | smc03978 | -
Ribose-5-phosphate isomerase | ribose-5-phosphate <=> D-Ribulose5-phosphate | cytosol | 5.3.1.6 | smc00152 | -
Ribulose-5-phosphate epimerase | D-Ribulose5-phosphate <=> D-Xylulose5-phosphate | cytosol | 5.1.3.1 | smc00511 or smb20195 | -
Ribose-phosphate pyrophosphokinase | ATP + ribose-5-phosphate <=> AMP + PRPP | cytosol | 2.7.6.1 | smc02686 | -
D-Ribose 1,5-phosphomutase | Ribose 1-phosphate <=> ribose-5-phosphate | cytosol | 5.4.2.2, 5.4.2.7 | smc04119 | -
Transaldolase | Glyceraldehyde3-phosphate + Sedoheptulose7-phosphate <=> D-fructose-6-phosphate + D-Erythrose4-phosphate | cytosol | 2.2.1.2 | smc02495 | -
6-Phospho-D-gluconate:NADP+ 2-oxidoreductase (decarboxylating) | NADP + 6-Phospho-D-gluconate => NADPH + CO2 + D-Ribulose5-phosphate | cytosol | 1.1.1.351, 1.1.1.44 | smc04262 | -

Genes: smc03069, smc03068, sma0235, smc03153, smc04262, smc00152, smc00511, smb20195, smc03978, smc02495, smc02686, smc04119

Subsystem: Pentose phosphate pathway